cotewii_protein (tomstoten/bionetwork_project): Amino sugar and nucleotide sugar metabolism
Organism: an organism or community that the file does not name
7 reactions and 9 genes.
The model file names no subsystems; reactions are grouped by the subsystem or pathway that their identifiers have in BiGG, VMH, KEGG or MetaCyc, so a group may be only a fragment of its pathway.
Gene identifiers with a prefix, such as mmy:MSC_0555, appear to be sequence matches in KEGG and can belong to other species.

1. N-Acetyl-D-glucosamine 6-phosphate 2-epimerase (rxn01506_c), EC 5.1.3.9
   N-Acetyl-D-glucosamine 6-phosphate ⇌ N-Acetylmannosamine 6-phosphate  (cytosol)
   Genes: mmy:MSC_0555

2. N-Acetylneuraminate pyruvate-lyase (N-acetyl-D-mannosamine-forming) (rxn15267_c), EC 4.1.3.3
   5-acetamido-3,5-dideoxy-D-glycero-beta-D-galacto-non-2-ulopyranosonate ⇌ Pyruvate + N-Acetyl-D-mannosamine  (cytosol)
   Genes: mcp:MCAP_0415

3. [1,4-(N-Acetyl-beta-D-glucosaminyl)]n glycanohydrolase (rxn06152_c), EC 3.2.1.14
   H2O ⇌ N-Acetyl-D-glucosaminide  (cytosol)
   Genes: scj:SCANT_v1c03950 or sfz:SFLOR_v1c06460 or mfw:mflW37_3650 or ssab:SSABA_v1c08740

4. [1,4-(N-Acetyl-beta-D-glucosaminyl)]n glycanohydrolase (rxn15160_c), EC 3.2.1.14
   H2O → N-Acetyl-beta-D-glucosamine  (cytosol)
   Genes: scj:SCANT_v1c03950 or sfz:SFLOR_v1c06460 or mfw:mflW37_3650 or ssab:SSABA_v1c08740

5. N-Acetyl-D-glucosamine-6-phosphate amidohydrolase (rxn01484_c), EC 3.5.1.25
   H2O + N-Acetyl-D-glucosamine 6-phosphate ⇌ Acetate + D-Glucosamine phosphate  (cytosol)
   Genes: myt:MYE_01370

6. D-Glucosamine-6-Phosphate Aminohydrolase (Ketol Isomerizing) (rxn15061_c), EC 3.5.99.6
   H2O + D-Glucosamine phosphate ⇌ NH3 + 6-O-phosphonato-beta-D-fructofuranose  (cytosol)
   Genes: myt:MYE_01750

7. Protein-N(pai)-phosphohistidine:sugar N(pai)-phosphotransferase (rxn15746_c), EC 2.7.1.69
   N-Acetylmuramate + Protein N-pros-phosphohistidine ⇌ 2-acetamido-3-O-[(1R)-1-carboxylatoethyl]-2-deoxy-6-O-phosphonato-beta-D-glucopyranose + Protein histidine  (cytosol)
   Genes: myt:MYE_02175

Genes: mmy:MSC_0555, mcp:MCAP_0415, scj:SCANT_v1c03950, sfz:SFLOR_v1c06460, mfw:mflW37_3650, ssab:SSABA_v1c08740, myt:MYE_01370, myt:MYE_01750, myt:MYE_02175